NP_bin_63_pep (JianfengLiu1/Biohydrogen_GEMs_iMeta): Glycine and Serine Metabolism
Organism: an organism or community that the file does not name
6 reactions and 3 genes.
The model file names no subsystems; reactions are grouped by the subsystem or pathway that their identifiers have in BiGG, VMH, KEGG or MetaCyc, so a group may be only a fragment of its pathway.

1. Glycerate kinase, EC 2.7.1.165, 2.7.1.31
   ATP + (R)-Glycerate -> D-Glycerate 2-phosphate + ADP + H+  (cytosol)

2. Phosphoglycerate dehydrogenase, EC 1.1.1.95
   3-Phospho-D-glycerate + Nicotinamide adenine dinucleotide -> 3-Phosphohydroxypyruvate + H+ + Nicotinamide adenine dinucleotide - reduced  (cytosol)
   Genes: NP_bin_63_GM001393

3. Phosphoserine transaminase, EC 2.6.1.52
   3-Phosphohydroxypyruvate + L-Glutamate -> O-Phospho-L-serine + 2-Oxoglutarate  (cytosol)

4. Phosphoserine phosphatase (L-serine), EC 3.1.3.3
   H2O + O-Phospho-L-serine -> Phosphate + L-Serine  (cytosol)
   Genes: NP_bin_63_GM001664

5. Glycine hydroxymethyltransferase, reversible, EC 2.1.2.1
   L-Serine + 5,6,7,8-Tetrahydrofolate <-> Glycine + H2O + 5,10-Methylenetetrahydrofolate  (cytosol)
   Genes: NP_bin_63_GM001192

6. L-serine dehydrogenase, EC 1.1.1.276
   Nicotinamide adenine dinucleotide phosphate + L-Serine <-> 2-Aminomalonate semialdehyde + H+ + Nicotinamide adenine dinucleotide phosphate - reduced  (cytosol)

Genes: NP_bin_63_GM001192, NP_bin_63_GM001393, NP_bin_63_GM001664